A KEGG organism pathway
Organism: Flavobacterium sp. WV_118_3 (Prokaryotes > Bacteria > Bacteroidota > Flavobacterium)
The steps and any description are KEGG's general ones. This genome's genes are matched to them by orthology.
Only part of this genome's gene assignments is listed here. (part 2 of 2)

Further reactions
- D-Mannose 1-phosphate <=> GDP-mannose. GTP + D-Mannose 1-phosphate <=> Diphosphate + GDP-mannose (R00885, EC 2.7.7.13). Catalysed by mannose-1-phosphate guanylyltransferase: ABFU83_00770.
- Anthraniloyl-CoA <=> 2-Methylquinolin-4-ol. Anthraniloyl-CoA + 2 Malonyl-CoA <=> 2-Methylquinolin-4-ol + 3 CO2 + 3 CoA (R12049, EC 2.3.1.-). Catalysed by acyl carrier protein: ABFU83_14295.
- Indoleglycerol phosphate <=> Indole. Indoleglycerol phosphate <=> Indole + D-Glyceraldehyde 3-phosphate (R02340, EC 4.2.1.20). Catalysed by tryptophan synthase alpha chain: trpA (ABFU83_04640).
- L-Methionine <=> S-Adenosyl-L-methionine. Orthophosphate + Diphosphate + S-Adenosyl-L-methionine <=> ATP + L-Methionine + H2O (R00177, EC 2.5.1.6). Catalysed by S-adenosylmethionine synthetase: metK (ABFU83_00175).
- 3-Dehydroquinate <=> 3-Dehydroshikimate. 3-Dehydroquinate <=> 3-Dehydroshikimate + H2O (R03084, EC 4.2.1.10). Catalysed by 3-dehydroquinate dehydratase II: aroQ (ABFU83_11170).
- Shikimate 3-phosphate <=> 5-O-(1-Carboxyvinyl)-3-phosphoshikimate. Phosphoenolpyruvate + Shikimate 3-phosphate <=> Orthophosphate + 5-O-(1-Carboxyvinyl)-3-phosphoshikimate (R03460, EC 2.5.1.19). Catalysed by 3-phosphoshikimate 1-carboxyvinyltransferase: aroA (ABFU83_00300).
- 5-O-(1-Carboxyvinyl)-3-phosphoshikimate <=> Chorismate. 5-O-(1-Carboxyvinyl)-3-phosphoshikimate <=> Chorismate + Orthophosphate (R01714, EC 4.2.3.5). Catalysed by chorismate synthase: aroC (ABFU83_08140).
- Acetyl-CoA + Oxaloacetate <=> Citrate. Citrate + CoA <=> Acetyl-CoA + H2O + Oxaloacetate (R00351, EC 2.3.3.1). Catalysed by citrate synthase: ABFU83_01160.
- (S)-Malate <=> Oxaloacetate. (S)-Malate + NAD+ <=> Oxaloacetate + NADH + H+ (R00342, EC 1.1.1.37). Catalysed by malate dehydrogenase: mdh (ABFU83_10715).
- L-Glutamine <=> Carbamoyl phosphate. 2 ATP + L-Glutamine + HCO3- + H2O <=> 2 ADP + Orthophosphate + L-Glutamate + Carbamoyl phosphate (R00575, EC 6.3.5.5). Catalysed by carbamoyl-phosphate synthase large subunit: carB (ABFU83_10985); carbamoyl-phosphate synthase small subunit: carA (ABFU83_01150).
- N-(L-Arginino)succinate <=> L-Arginine. N-(L-Arginino)succinate <=> Fumarate + L-Arginine (R01086, EC 4.3.2.1). Catalysed by argininosuccinate lyase: argH (ABFU83_08465).
- 1-(2-Carboxyphenylamino)-1-deoxy-D-ribulose 5-phosphate <=> Indoleglycerol phosphate. 1-(2-Carboxyphenylamino)-1-deoxy-D-ribulose 5-phosphate <=> Indoleglycerol phosphate + CO2 + H2O (R03508, EC 4.1.1.48). Catalysed by indole-3-glycerol phosphate synthase: trpC (ABFU83_04655).
- Indoleglycerol phosphate <=> L-Tryptophan. L-Serine + Indoleglycerol phosphate <=> L-Tryptophan + D-Glyceraldehyde 3-phosphate + H2O (R02722, EC 4.2.1.20). Catalysed by tryptophan synthase alpha chain: trpA.
- Phenylpyruvate <=> L-Phenylalanine. L-Phenylalanine + 2-Oxoglutarate <=> Phenylpyruvate + L-Glutamate (R00694, EC 2.6.1.9). Catalysed by histidinol-phosphate aminotransferase: hisC.
- Acyl-carrier protein + Malonyl-CoA <=> Malonyl-[acyl-carrier protein]. Malonyl-CoA + Acyl-carrier protein <=> CoA + Malonyl-[acyl-carrier protein] (R01626, EC 2.3.1.39). Catalysed by [acyl-carrier-protein] S-malonyltransferase: fabD (ABFU83_12710).
- Acetyl-CoA <=> Malonyl-CoA. ATP + Acetyl-CoA + HCO3- <=> ADP + Orthophosphate + Malonyl-CoA (R00742, EC 6.4.1.2). Catalysed by acetyl-CoA carboxylase, biotin carboxylase subunit: accC (ABFU83_14035); acetyl-CoA carboxylase carboxyl transferase subunit alpha: ABFU83_02860; acetyl-CoA carboxylase carboxyl transferase subunit beta: accD (ABFU83_00050); acetyl-CoA carboxylase biotin carboxyl carrier protein: accB (ABFU83_14040).
- Acetate <=> Acetyl-CoA. ATP + Acetate + CoA <=> AMP + Diphosphate + Acetyl-CoA (R00235, EC 6.2.1.1). Catalysed by acetyl-CoA synthetase: acs (ABFU83_06430).
- Acetaldehyde <=> Acetate. Acetaldehyde + NADP+ + H2O <=> Acetate + NADPH + H+ (R00711, EC 1.2.1.-). Catalysed by aldehyde dehydrogenase: ABFU83_07485.
- Malonyl-CoA <=> Dodecanoyl-[acyl-carrier protein]. Malonyl-CoA + Acetyl-CoA <=> Dodecanoyl-[acyl-carrier protein] (R11671). Catalysed by 3-oxoacyl-[acyl-carrier protein] reductase: fabG (ABFU83_06640); [acyl-carrier-protein] S-malonyltransferase: fabD.
- Oxaloacetate <=> Phosphoenolpyruvate. ATP + Oxaloacetate <=> ADP + Phosphoenolpyruvate + CO2 (R00341, EC 4.1.1.49). Catalysed by phosphoenolpyruvate carboxykinase (ATP): pckA (ABFU83_13420).
- Pyruvate <=> Phosphoenolpyruvate. ATP + Pyruvate <=> ADP + Phosphoenolpyruvate (R00200, EC 2.7.1.40). Catalysed by pyruvate kinase: pyk (ABFU83_14315).
- Pyruvate <=> Acetyl-CoA. Pyruvate + CoA + NAD+ <=> Acetyl-CoA + CO2 + NADH + H+ (R00209, EC 1.2.1.104). Catalysed by pyruvate dehydrogenase E1 component subunit alpha: pdhA (ABFU83_00745); pyruvate dehydrogenase E1 component subunit beta: ABFU83_00115; dihydrolipoyl dehydrogenase: lpdA.
- Sinapyl alcohol <=> Syringyl lignin (R03919, EC 1.11.1.21). Catalysed by catalase-peroxidase: katG (ABFU83_07030).
- L-Tyrosine <=> 3-(4-Hydroxyphenyl)pyruvate. L-Tyrosine + 2-Oxoglutarate <=> 3-(4-Hydroxyphenyl)pyruvate + L-Glutamate (R00734, EC 2.6.1.9). Catalysed by histidinol-phosphate aminotransferase: hisC.
- Coniferyl alcohol <=> Guaiacyl lignin (R02596, EC 1.11.1.21). Catalysed by catalase-peroxidase: katG.
- 4-Coumaryl alcohol <=> p-Hydroxyphenyl lignin (R04007, EC 1.11.1.21). Catalysed by catalase-peroxidase: katG.
- Dimethylallyl diphosphate <=> tRNA containing 6-isopentenyladenosine. Dimethylallyl diphosphate + tRNA adenine <=> Diphosphate + tRNA containing 6-isopentenyladenosine (R01122, EC 2.5.1.75). Catalysed by tRNA dimethylallyltransferase: miaA (ABFU83_10170).
- 2-Oxoglutarate <=> Succinyl-CoA. 2-Oxoglutarate + CoA + NAD+ <=> Succinyl-CoA + CO2 + NADH + H+ (R08549, EC 1.2.1.105). Catalysed by 2-oxoglutarate dehydrogenase E1 component: ABFU83_13730; dihydrolipoyl dehydrogenase: lpdA; 2-oxoglutarate dehydrogenase E2 component (dihydrolipoamide succinyltransferase): ABFU83_02300.
- N-Acetyl-L-glutamate <=> N-Acetyl-L-glutamate 5-phosphate. ATP + N-Acetyl-L-glutamate <=> ADP + N-Acetyl-L-glutamate 5-phosphate (R02649, EC 2.7.2.8). Catalysed by acetylglutamate kinase: argB (ABFU83_08455).
- Uroporphyrinogen I <=> Coproporphyrinogen I. Uroporphyrinogen I <=> Coproporphyrinogen I + 4 CO2 (R04972, EC 4.1.1.37). Catalysed by uroporphyrinogen decarboxylase: hemE.
- Heme <=> Heme O. Heme + H2O + trans,trans-Farnesyl diphosphate <=> Heme O + Diphosphate (R07411, EC 2.5.1.141). Catalysed by heme o synthase: cyoE (ABFU83_17075).
- 3-Phospho-D-glycerate <=> 3-Phosphonooxypyruvate. 3-Phospho-D-glycerate + NAD+ <=> 3-Phosphonooxypyruvate + NADH + H+ (R01513, EC 1.1.1.95). Catalysed by D-3-phosphoglycerate dehydrogenase / 2-oxoglutarate reductase: ABFU83_15955.
- L-Serine <=> Pyruvate. L-Serine <=> Pyruvate + Ammonia (R00220, EC 4.3.1.19). Catalysed by threonine dehydratase: ilvA (ABFU83_07890).
- O-Phospho-L-serine <=> 3-Phosphonooxypyruvate. O-Phospho-L-serine + 2-Oxoglutarate <=> 3-Phosphonooxypyruvate + L-Glutamate (R04173, EC 2.6.1.52). Catalysed by phosphoserine aminotransferase: serC (ABFU83_10550).
- L-Homocysteine <=> L-Methionine. 5-Methyltetrahydrofolate + L-Homocysteine <=> Tetrahydrofolate + L-Methionine (R00946, EC 2.1.1.13). Catalysed by 5-methyltetrahydrofolate--homocysteine methyltransferase: metH (ABFU83_00220).
- 2-Oxo-5-methylthiopentanoic acid <=> Homomethionine. 2-Oxo-5-methylthiopentanoic acid + L-Amino acid <=> Homomethionine + 2-Oxo acid (R08622, EC 2.6.1.-). Catalysed by branched-chain amino acid aminotransferase: ABFU83_07915, ABFU83_11225.
- 2-Phospho-D-glycerate <=> Phosphoenolpyruvate. 2-Phospho-D-glycerate <=> Phosphoenolpyruvate + H2O (R00658, EC 4.2.1.11). Catalysed by enolase 1/2/3: eno (ABFU83_01155).
- 2-Phospho-D-glycerate <=> 3-Phospho-D-glycerate (R01518, EC 5.4.2.12). Catalysed by 2,3-bisphosphoglycerate-independent phosphoglycerate mutase: gpmI (ABFU83_12630).
- Ammonia <=> L-Glutamine. L-Glutamine + H2O <=> L-Glutamate + Ammonia (R00256, EC 6.3.5.5). Catalysed by carbamoyl-phosphate synthase large subunit: carB; carbamoyl-phosphate synthase small subunit: carA.
- L-Proline <=> (S)-1-Pyrroline-5-carboxylate. L-Proline + NAD+ <=> (S)-1-Pyrroline-5-carboxylate + NADH + H+ (R01248, EC 1.5.1.2). Catalysed by pyrroline-5-carboxylate reductase: proC (ABFU83_15950).
- L-Proline <=> (S)-1-Pyrroline-5-carboxylate. L-Proline + NADP+ <=> (S)-1-Pyrroline-5-carboxylate + NADPH + H+ (R01251, EC 1.5.1.2). Catalysed by pyrroline-5-carboxylate reductase: proC.
- 1,2-Diacyl-sn-glycerol <=> Phosphatidate. ATP + 1,2-Diacyl-sn-glycerol <=> ADP + Phosphatidate (R02240, EC 2.7.1.107). Catalysed by diacylglycerol kinase (ATP): ABFU83_08770.
- L-Ornithine <=> L-Glutamate 5-semialdehyde. L-Ornithine + 2-Oxoglutarate <=> L-Glutamate 5-semialdehyde + L-Glutamate (R00667, EC 2.6.1.13). Catalysed by ornithine--oxo-acid transaminase: rocD (ABFU83_10355).
- N-Acetyl-L-glutamate 5-semialdehyde <=> N-Acetyl-L-glutamate 5-phosphate. N-Acetyl-L-glutamate 5-semialdehyde + Orthophosphate + NADP+ <=> N-Acetyl-L-glutamate 5-phosphate + NADPH + H+ (R03443, EC 1.2.1.38). Catalysed by N-acetyl-gamma-glutamyl-phosphate reductase: argC (ABFU83_08440).
- D-Ribulose 5-phosphate <=> D-Xylulose 5-phosphate (R01529, EC 5.1.3.1). Catalysed by ribulose-phosphate 3-epimerase: rpe (ABFU83_12315).
- 2-Polyprenyl-6-methoxy-1,4-benzoquinone <=> 2-Polyprenyl-3-methyl-6-methoxy-1,4-benzoquinone. 2-Polyprenyl-6-methoxy-1,4-benzoquinone + S-Adenosyl-L-methionine <=> 2-Polyprenyl-3-methyl-6-methoxy-1,4-benzoquinone + S-Adenosyl-L-homocysteine (R08774). Catalysed by demethylmenaquinone methyltransferase / 2-methoxy-6-polyprenyl-1,4-benzoquinol methylase: ubiE.
- D-Fructose 6-phosphate <=> D-Fructose 1,6-bisphosphate. ATP + D-Fructose 6-phosphate <=> ADP + D-Fructose 1,6-bisphosphate (R00756, EC 2.7.1.11). Catalysed by 6-phosphofructokinase 1: pfkA (ABFU83_05680).
- D-Fructose 1,6-bisphosphate <=> Glycerone phosphate + D-Glyceraldehyde 3-phosphate (R01068, EC 4.1.2.13). Catalysed by fructose-bisphosphate aldolase, class II: fbaA (ABFU83_00055).
- D-Glyceraldehyde 3-phosphate <=> Glycerone phosphate (R01015, EC 5.3.1.1). Catalysed by triosephosphate isomerase (TIM): tpiA (ABFU83_10685).
- D-Glyceraldehyde 3-phosphate + D-Fructose 6-phosphate <=> D-Erythrose 4-phosphate + D-Xylulose 5-phosphate. D-Fructose 6-phosphate + D-Glyceraldehyde 3-phosphate <=> D-Erythrose 4-phosphate + D-Xylulose 5-phosphate (R01067, EC 2.2.1.1). Catalysed by transketolase: ABFU83_02830.
- D-Glyceraldehyde 3-phosphate + Sedoheptulose 7-phosphate <=> D-Xylulose 5-phosphate + D-Ribose 5-phosphate. Sedoheptulose 7-phosphate + D-Glyceraldehyde 3-phosphate <=> D-Ribose 5-phosphate + D-Xylulose 5-phosphate (R01641, EC 2.2.1.1). Catalysed by transketolase: ABFU83_02830.
- D-Ribose 5-phosphate <=> D-Ribulose 5-phosphate (R01056, EC 5.3.1.6). Catalysed by ribose 5-phosphate isomerase B: rpiB (ABFU83_15240).
- D-Glyceraldehyde 3-phosphate + Sedoheptulose 7-phosphate <=> D-Erythrose 4-phosphate + D-Fructose 6-phosphate. Sedoheptulose 7-phosphate + D-Glyceraldehyde 3-phosphate <=> D-Erythrose 4-phosphate + D-Fructose 6-phosphate (R08575, EC 2.2.1.2). Catalysed by transaldolase: fsa (ABFU83_05885).
- D-Fructose 6-phosphate <=> D-Fructose 1,6-bisphosphate. D-Fructose 1,6-bisphosphate + H2O <=> D-Fructose 6-phosphate + Orthophosphate (R00762, EC 3.1.3.11). Catalysed by fructose-1,6-bisphosphatase I: fbp (ABFU83_16515).
- 2-Oxoadipate <=> Glutaryl-CoA. 2-Oxoadipate + CoA + NAD+ <=> Glutaryl-CoA + CO2 + NADH + H+ (R01933, EC 1.2.1.-). Catalysed by dihydrolipoyl dehydrogenase: lpdA; 2-oxoglutarate dehydrogenase E2 component (dihydrolipoamide succinyltransferase): ABFU83_02300.
- Indole <=> L-Tryptophan. L-Serine + Indole <=> L-Tryptophan + H2O (R00674, EC 4.2.1.20). Catalysed by tryptophan synthase alpha chain: trpA.
- (S)-Malate <=> Fumarate. (S)-Malate <=> Fumarate + H2O (R01082, EC 4.2.1.2). Catalysed by fumarate hydratase, class II: fumC (ABFU83_03905).
- alpha-D-Glucose 6-phosphate <=> beta-D-Glucose 6-phosphate (R02739, EC 5.3.1.9). Catalysed by glucose-6-phosphate isomerase: pgi (ABFU83_15825).
- alpha-D-Glucose 6-phosphate <=> beta-D-Fructose 6-phosphate (R02740, EC 5.3.1.9). Catalysed by glucose-6-phosphate isomerase: pgi.
- alpha-D-Glucose 6-phosphate <=> D-Fructose 6-phosphate (R13199, EC 5.3.1.9). Catalysed by glucose-6-phosphate isomerase: pgi.
- D-Glucose 6-phosphate <=> D-Fructose 6-phosphate (R00771, EC 5.3.1.9). Catalysed by glucose-6-phosphate isomerase: pgi.
- Succinate <=> Succinyl-CoA. ATP + Succinate + CoA <=> ADP + Orthophosphate + Succinyl-CoA (R00405, EC 6.2.1.5). Catalysed by succinyl-CoA synthetase alpha subunit: sucD (ABFU83_06665); succinyl-CoA synthetase beta subunit: sucC (ABFU83_08240).
- L-Threonine <=> 2-Oxobutanoate. L-Threonine <=> 2-Oxobutanoate + Ammonia (R00996, EC 4.3.1.19). Catalysed by threonine dehydratase: ilvA.
- Penicillin <=> Penicilloic acid. Penicillin + H2O <=> Penicilloic acid (R06363, EC 3.5.2.6). Catalysed by beta-lactamase class A: bla (ABFU83_04205).
- Fe-coproporphyrin III <=> Coproporphyrin III. Fe-coproporphyrin III + 2 H+ <=> Coproporphyrin III + Fe2+ (R11329, EC 4.99.1.9). Catalysed by protoporphyrin/coproporphyrin ferrochelatase: hemH.
- Aminofructose 6-phosphate <=> Iminoerythrose 4-phosphate. Aminofructose 6-phosphate + D-Ribose 5-phosphate <=> Iminoerythrose 4-phosphate + Sedoheptulose 7-phosphate (R06590, EC 2.2.1.1). Catalysed by transketolase: ABFU83_02830.
- AMP <=> ADP. ATP + AMP <=> 2 ADP (R00127, EC 2.7.4.3). Catalysed by adenylate kinase: ABFU83_00870.
- IMP <=> 1-(5'-Phosphoribosyl)-5-formamido-4-imidazolecarboxamide. IMP + H2O <=> 1-(5'-Phosphoribosyl)-5-formamido-4-imidazolecarboxamide (R01127, EC 3.5.4.10). Catalysed by phosphoribosylaminoimidazolecarboxamide formyltransferase / IMP cyclohydrolase: purH (ABFU83_12720).
- IMP <=> Xanthosine 5'-phosphate. IMP + NAD+ + H2O <=> Xanthosine 5'-phosphate + NADH + H+ (R01130, EC 1.1.1.205). Catalysed by IMP dehydrogenase: guaB (ABFU83_09880).
- Xanthosine 5'-phosphate <=> Xanthosine. Xanthosine 5'-phosphate + H2O <=> Xanthosine + Orthophosphate (R02719, EC 3.1.3.5). Catalysed by 5'/3'-nucleotidase: surE (ABFU83_12785).
- L-Asparagine <=> L-Aspartate. L-Asparagine + H2O <=> L-Aspartate + Ammonia (R00485, EC 3.5.1.1). Catalysed by L-asparaginase: ABFU83_02965.
- Sulfate <=> Adenylyl sulfate. ATP + Sulfate <=> Diphosphate + Adenylyl sulfate (R00529, EC 2.7.7.4). Catalysed by sulfate adenylyltransferase subunit 2: cysD (ABFU83_04685).
- L-Asparagine <=> L-Aspartate. ATP + L-Aspartate + L-Glutamine + H2O <=> AMP + Diphosphate + L-Asparagine + L-Glutamate (R00578, EC 6.3.5.4). Catalysed by asparagine synthase (glutamine-hydrolysing): asnB (ABFU83_10725).
- Ethanol <=> Acetaldehyde. Ethanol + NAD+ <=> Acetaldehyde + NADH + H+ (R00754, EC 1.1.1.1). Catalysed by alcohol dehydrogenase, propanol-preferring: ABFU83_09355.
- L-Leucine <=> 4-Methyl-2-oxopentanoate. L-Leucine + 2-Oxoglutarate <=> 4-Methyl-2-oxopentanoate + L-Glutamate (R01090, EC 2.6.1.42). Catalysed by branched-chain amino acid aminotransferase: ABFU83_07915, ABFU83_11225.
- 5-Phosphoribosylamine <=> 5'-Phosphoribosylglycinamide. ATP + 5-Phosphoribosylamine + Glycine <=> ADP + Orthophosphate + 5'-Phosphoribosylglycinamide (R04144, EC 6.3.4.13). Catalysed by phosphoribosylamine---glycine ligase: purD (ABFU83_15100).
- 5'-Phosphoribosyl-N-formylglycinamide <=> 2-(Formamido)-N1-(5'-phosphoribosyl)acetamidine. ATP + 5'-Phosphoribosyl-N-formylglycinamide + L-Glutamine + H2O <=> ADP + Orthophosphate + 2-(Formamido)-N1-(5'-phosphoribosyl)acetamidine + L-Glutamate (R04463, EC 6.3.5.3). Catalysed by phosphoribosylformylglycinamidine synthase: purL (ABFU83_04260).
- 5-Carboxyamino-1-(5-phospho-D-ribosyl)imidazole <=> 1-(5-Phospho-D-ribosyl)-5-amino-4-imidazolecarboxylate (R07405, EC 5.4.99.18). Catalysed by 5-(carboxyamino)imidazole ribonucleotide mutase: purE (ABFU83_00845).
- 1-(5-Phospho-D-ribosyl)-5-amino-4-imidazolecarboxylate <=> 1-(5'-Phosphoribosyl)-5-amino-4-(N-succinocarboxamide)-imidazole. ATP + 1-(5-Phospho-D-ribosyl)-5-amino-4-imidazolecarboxylate + L-Aspartate <=> ADP + Orthophosphate + 1-(5'-Phosphoribosyl)-5-amino-4-(N-succinocarboxamide)-imidazole (R04591, EC 6.3.2.6). Catalysed by phosphoribosylaminoimidazole-succinocarboxamide synthase: ABFU83_05785.
- 1-(5'-Phosphoribosyl)-5-amino-4-(N-succinocarboxamide)-imidazole <=> 1-(5'-Phosphoribosyl)-5-amino-4-imidazolecarboxamide. 1-(5'-Phosphoribosyl)-5-amino-4-(N-succinocarboxamide)-imidazole <=> Fumarate + 1-(5'-Phosphoribosyl)-5-amino-4-imidazolecarboxamide (R04559, EC 4.3.2.2). Catalysed by adenylosuccinate lyase: purB (ABFU83_09870).
- 1-(5'-Phosphoribosyl)-5-amino-4-imidazolecarboxamide <=> 1-(5'-Phosphoribosyl)-5-formamido-4-imidazolecarboxamide. 10-Formyltetrahydrofolate + 1-(5'-Phosphoribosyl)-5-amino-4-imidazolecarboxamide <=> Tetrahydrofolate + 1-(5'-Phosphoribosyl)-5-formamido-4-imidazolecarboxamide (R04560, EC 2.1.2.3). Catalysed by phosphoribosylaminoimidazolecarboxamide formyltransferase / IMP cyclohydrolase: purH.
- 2-Octaprenyl-6-methoxy-1,4-benzoquinone <=> 2-Octaprenyl-3-methyl-6-methoxy-1,4-benzoquinone. 2-Octaprenyl-6-methoxy-1,4-benzoquinone + S-Adenosyl-L-methionine <=> 2-Octaprenyl-3-methyl-6-methoxy-1,4-benzoquinone + S-Adenosyl-L-homocysteine (R04990). Catalysed by demethylmenaquinone methyltransferase / 2-methoxy-6-polyprenyl-1,4-benzoquinol methylase: ubiE.
- Prephytoene diphosphate <=> all-trans-Phytoene + Diphosphate (R07270, EC 2.5.1.32). Catalysed by 15-cis-phytoene synthase: ABFU83_17630.
- Enzyme N6-(dihydrolipoyl)lysine + NAD+ <=> Enzyme N6-(lipoyl)lysine + NADH + H+ (R07618, EC 1.8.1.4). Catalysed by dihydrolipoyl dehydrogenase: lpdA.

This pathway is Biosynthesis of secondary metabolites - Flavobacterium sp. WV_118_3.
KEGG pathway flr01110

Modules complete in this genome
- Lysine biosynthesis, DAP aminotransferase pathway, aspartate => lysine (M00527)
- Valine/isoleucine biosynthesis, pyruvate => valine / 2-oxobutanoate => isoleucine (M00019)
- Cysteine biosynthesis, serine => cysteine (M00021)
- Tryptophan biosynthesis, chorismate => tryptophan (M00023)
- Histidine biosynthesis, PRPP => histidine (M00026)
- Pantothenate biosynthesis, valine/L-aspartate => pantothenate (M00119)
- Heme biosynthesis, plants and bacteria, glutamate => heme (M00121)
- dTDP-L-Rha biosynthesis, Glc-1P => dTDP-L-Rha (M00793)
